Organism: Saccharomyces cerevisiae
Category: Metabolite Pathway / Metabolic

Description
The biosynthesis of cardiolipin (CL) begins in the endoplasmic reticulum. Glycerone phosphate interacts with an NADPH resulting in the release of NADP and glycerol 3-phosphate. Glycerol 3-phosphate reacts with glycerol-3-phosphate O-acyltransferase resulting in the release of 1-acyl-sn-glycerol 3-phosphate (lysophosphatidic acid or LysoPA). The resulting compound reacts with an acyl-CoA via lysophosphatidate acyltransferase, resulting in the release of a phosphatidic acid (PA or 1,2-diacyl-sn-glycerol 3-phosphate). Phosphatidic acid is transported to the mitochondrial outer membrane. Once in, it gets transported into the mitochondrial inner membrane. The phosphatidic acid reacts with cytidine triphosphate through a phosphatidate cytidyltransferase resulting in the release of a CDP-diacylglycerol (CDP-DG). The resulting compound reacts with a glycerol 3-phosphate through a CDP-diacylglycerol-glycerol-3-phosphate 3-phosphatidyltransferase resulting in the release of cytidine monophosphate and phosphatidylglycerophosphate (PGP). PGP reacts with phosphatidylglycerophosphatase GEP4 resulting in the release of phosphatidylglycerol (PG). PG reacts with a CDP-DG through a cardiolipin synthase resulting in the release of CL and cytidine monophosphate. Cardiolipin remodelling begins with the removal of an acyl chain to form 1-monolysocardiolipin (1-MLCL) via the lipase Cld1p. This is followed by the enzyme Taz1p transferring an acyl chain from a phospholipid (e.g. phosphatidylcholine) to reform cardiolipin.

Reactions
1. Hydrogen Ion + Glycerone phosphate + NADPH => NADP + Glycerol 3-phosphate
2. (2E)-Hexadecenoyl-CoA + Glycerol 3-phosphate => Coenzyme A + 1-palmitoylglycerol 3-phosphate; enzyme: Glycerol-3-phosphate O-acyltransferase (GPT2, SCT1)
3. Palmityl-CoA + 1-palmitoylglycerol 3-phosphate => Coenzyme A + PA(10:0/15:1(11Z)); enzyme: oleoyl-CoA: lysophosphatidate acyltransferase (LOA1, ALE1, TGL4, SLC1, TGL5)
4. Transport: PA(10:0/15:1(11Z)) [Mitochondrial Outer Membrane] => PA(10:0/15:1(11Z)) [Inner Membrane]; transporter: Ups1/Mdm35p heterodimer (UPS1, MDM35)
5. Transport: PA(10:0/15:1(11Z)) [Endoplasmic Reticulum] => PA(10:0/15:1(11Z)) [Mitochondrial Outer Membrane]; transporter: ERMES COMPLEX (MMM1, MDM12, MDM10, MDM34)
6. Cytidine triphosphate + Hydrogen Ion + PA(10:0/15:1(11Z)) => Pyrophosphate + CDP-DG(10:0/15:1(11Z)); enzyme: Phosphatidate cytidylyltransferase (CDS1, TAM41); EC 2.7.7.41
7. Glycerol 3-phosphate + CDP-DG(10:0/15:1(11Z)) => Cytidine monophosphate + PGP(16:0/16:0) + Hydrogen Ion; enzyme: CDP-diacylglycerol--glycerol-3-phosphate 3-phosphatidyltransferase (PGS1); EC 2.7.8.5
8. Water + PGP(16:0/16:0) => PG(16:0/16:0) + Phosphate; enzyme: Phosphatidylglycerophosphatase GEP4, mitochondrial (GEP4); EC 3.1.3.27
9. PG(16:0/16:0) + CDP-DG(18:1(9Z)/27:1(9Z)) => Cytidine monophosphate + Hydrogen Ion + CL(10:0/15:1(11Z)/18:1(9Z)/27:1(9Z)); enzyme: Cardiolipin synthase (CMP-forming) (CRD1); EC 2.7.8.41
10. CL(10:0/15:1(11Z)/18:1(9Z)/27:1(9Z)) => CL(10:0/15:1(11Z)/18:1(9Z)/27:1(9Z)) (the change is not specified)
11. CL(10:0/15:1(11Z)/18:1(9Z)/27:1(9Z)) => 1-MLCL(0:0/16:0/16:0/16:0); enzyme: lipase Cldp1 (CENPK1137D_3078)
12. 1-MLCL(0:0/16:0/16:0/16:0) => 2-MLCL(16:0/16:0/16:0/0:0)
13. 2-MLCL(16:0/16:0/16:0/0:0) => 2-MLCL(16:0/16:0/16:0/0:0) (the change is not specified)
14. 2-MLCL(16:0/16:0/16:0/0:0) => CL(10:0/15:1(11Z)/18:1(9Z)/27:1(9Z)); enzyme: transacylase Taz1p (CENPK1137D_1833)

Proteins
Glycerol-3-phosphate O-acyltransferase 2 (GPT2, P36148); Glycerol-3-phosphate O-acyltransferase 1 (SCT1, P32784); acyl-CoA:lyso-phospholipid acyltransferase (ALE1, Q08548); Probable 1-acyl-sn-glycerol-3-phosphate acyltransferase (SLC1, P33333); Lipase 4 (TGL4, P36165); Lysophosphatidic acid:oleoyl-CoA acyltransferase 1 (LOA1, Q06508); Lipase 5 (TGL5, Q12043); CDP-diacylglycerol--glycerol-3-phosphate 3-phosphatidyltransferase (PGS1, P25578); Phosphatidate cytidylyltransferase, mitochondrial (TAM41, P53230); Phosphatidylglycerophosphatase GEP4, mitochondrial (GEP4, P38812); Protein UPS1, mitochondrial (UPS1, Q05776); Mitochondrial distribution and morphology protein 34 (MDM34, P53083); Phosphatidate cytidylyltransferase (CDS1, P38221); Mitochondrial distribution and morphology protein 35 (MDM35, O60200); Maintenance of mitochondrial morphology protein 1 (MMM1, P41800); Mitochondrial distribution and morphology protein 10 (MDM10, P18409); Mitochondrial distribution and morphology protein 12 (MDM12, Q92328); Cardiolipin synthase (CMP-forming) (CRD1, Q07560); lipase Cldp1 (CENPK1137D_3078, N1P9W4); transacylase Taz1p (CENPK1137D_1833, N1NWI7)

Metabolites
(2E)-Hexadecenoyl-CoA; 1-MLCL(0:0/16:0/16:0/16:0); 1-palmitoylglycerol 3-phosphate; 2-MLCL(16:0/16:0/16:0/0:0); CDP-DG(10:0/15:1(11Z)); CDP-DG(18:1(9Z)/27:1(9Z)); CL(10:0/15:1(11Z)/18:1(9Z)/27:1(9Z)); Coenzyme A; Cytidine monophosphate; Cytidine triphosphate; Glycerol 3-phosphate; Glycerone phosphate; Hydrogen Ion; NADP; NADPH; PA(10:0/15:1(11Z)); PG(16:0/16:0); PGP(16:0/16:0); Palmityl-CoA; Phosphate; Pyrophosphate; Water

References
PMID 8196651, PMID 7961476, PMID 15210723, PMID 7476212, PMID 8789261, PMID 9169874, PMID 11544256, PMID 8196765, PMID 24374639, PMID 7608137, PMID 1332308, PMID 8972579, PMID 8203164

Pathway: Cardiolipin Biosynthesis CL(10:0/15:1(11Z)/18:1(9Z)/27:1(9Z)) (SMP0004187, PW004985)